Fatty acid degradation - Clavispora lusitaniae ATCC 42720
KEGG pathway clu00071
Organism: Clavispora lusitaniae ATCC 42720 (Eukaryotes > Fungi > Ascomycetes > Pichiomycetes)
Projected from a reference pathway through KEGG orthologs, so not all of it need apply to this organism.
Class: Metabolism > Lipid metabolism

beta-Oxidation (module M00087, partly present)
Step 1: Palmitoyl-CoA => trans-Hexadec-2-enoyl-CoA. Palmitoyl-CoA + FAD <=> trans-Hexadec-2-enoyl-CoA + FADH2 (R01279, EC 1.3.3.6). Catalysed by acyl-CoA oxidase: CLUG_00156, CLUG_00696, CLUG_00697.
Step 2: trans-Hexadec-2-enoyl-CoA <=> (S)-3-Hydroxyhexadecanoyl-CoA. Reaction R04738. No gene is listed for this step.
Step 3: (S)-3-Hydroxyhexadecanoyl-CoA <=> 3-Oxopalmitoyl-CoA. Reaction R04737. No gene is listed for this step.
Step 4: 3-Oxopalmitoyl-CoA <=> Tetradecanoyl-CoA + Acetyl-CoA. Tetradecanoyl-CoA + Acetyl-CoA <=> CoA + 3-Oxopalmitoyl-CoA (R03991, EC 2.3.1.16). Catalysed by acetyl-CoA acyltransferase 1: CLUG_04882.
Step 5: Tetradecanoyl-CoA => trans-Tetradec-2-enoyl-CoA. Tetradecanoyl-CoA + FAD <=> trans-Tetradec-2-enoyl-CoA + FADH2 (R03990, EC 1.3.3.6). Catalysed by acyl-CoA oxidase: CLUG_00156, CLUG_00696, CLUG_00697.
Step 6: trans-Tetradec-2-enoyl-CoA <=> (S)-3-Hydroxytetradecanoyl-CoA. Reaction R04740. No gene is listed for this step.
Step 7: (S)-3-Hydroxytetradecanoyl-CoA <=> 3-Oxotetradecanoyl-CoA. Reaction R04739. No gene is listed for this step.
Step 8: 3-Oxotetradecanoyl-CoA <=> Lauroyl-CoA + Acetyl-CoA. Lauroyl-CoA + Acetyl-CoA <=> CoA + 3-Oxotetradecanoyl-CoA (R03858, EC 2.3.1.16). Catalysed by acetyl-CoA acyltransferase 1: CLUG_04882.
Step 9: Lauroyl-CoA => 2-trans-Dodecenoyl-CoA. Lauroyl-CoA + FAD <=> 2-trans-Dodecenoyl-CoA + FADH2 (R03857, EC 1.3.3.6). Catalysed by acyl-CoA oxidase: CLUG_00156, CLUG_00696, CLUG_00697.
Step 10: 2-trans-Dodecenoyl-CoA <=> (S)-3-Hydroxydodecanoyl-CoA. Reaction R04170. No gene is listed for this step.
Step 11: (S)-3-Hydroxydodecanoyl-CoA <=> 3-Oxododecanoyl-CoA. Reaction R04741. No gene is listed for this step.
Step 12: 3-Oxododecanoyl-CoA <=> Decanoyl-CoA + Acetyl-CoA. Decanoyl-CoA + Acetyl-CoA <=> CoA + 3-Oxododecanoyl-CoA (R04742, EC 2.3.1.16). Catalysed by acetyl-CoA acyltransferase 1: CLUG_04882.
Step 13: Decanoyl-CoA => trans-Dec-2-enoyl-CoA. Decanoyl-CoA + FAD <=> trans-Dec-2-enoyl-CoA + FADH2 (R04754, EC 1.3.3.6). Catalysed by acyl-CoA oxidase: CLUG_00156, CLUG_00696, CLUG_00697.
Step 14: trans-Dec-2-enoyl-CoA <=> (S)-Hydroxydecanoyl-CoA. Reaction R04744. No gene is listed for this step.
Step 15: (S)-Hydroxydecanoyl-CoA <=> 3-Oxodecanoyl-CoA. Reaction R04743. No gene is listed for this step.
Step 16: 3-Oxodecanoyl-CoA <=> Octanoyl-CoA + Acetyl-CoA. Octanoyl-CoA + Acetyl-CoA <=> CoA + 3-Oxodecanoyl-CoA (R03778, EC 2.3.1.16). Catalysed by acetyl-CoA acyltransferase 1: CLUG_04882.
Step 17: Octanoyl-CoA => trans-Oct-2-enoyl-CoA. Octanoyl-CoA + FAD <=> trans-Oct-2-enoyl-CoA + FADH2 (R03777, EC 1.3.3.6). Catalysed by acyl-CoA oxidase: CLUG_00156, CLUG_00696, CLUG_00697.
Step 18: trans-Oct-2-enoyl-CoA <=> (S)-3-Hydroxyoctanoyl-CoA. Reaction R04746. No gene is listed for this step.
Step 19: (S)-3-Hydroxyoctanoyl-CoA <=> 3-Oxooctanoyl-CoA. Reaction R04745. No gene is listed for this step.
Step 20: 3-Oxooctanoyl-CoA <=> Hexanoyl-CoA + Acetyl-CoA. Hexanoyl-CoA + Acetyl-CoA <=> CoA + 3-Oxooctanoyl-CoA (R04747, EC 2.3.1.16). Catalysed by acetyl-CoA acyltransferase 1: CLUG_04882.
Step 21: Hexanoyl-CoA => trans-Hex-2-enoyl-CoA. Hexanoyl-CoA + FAD <=> trans-Hex-2-enoyl-CoA + FADH2 (R04751, EC 1.3.3.6). Catalysed by acyl-CoA oxidase: CLUG_00156, CLUG_00696, CLUG_00697.
Step 22: trans-Hex-2-enoyl-CoA <=> (S)-Hydroxyhexanoyl-CoA. Reaction R04749. No gene is listed for this step.
Step 23: (S)-Hydroxyhexanoyl-CoA <=> 3-Oxohexanoyl-CoA. Reaction R04748. No gene is listed for this step.
Step 24: 3-Oxohexanoyl-CoA <=> Butanoyl-CoA + Acetyl-CoA. Acetyl-CoA + Butanoyl-CoA <=> CoA + 3-Oxohexanoyl-CoA (R01177, EC 2.3.1.16, 2.3.1.9). Catalysed by acetyl-CoA C-acetyltransferase: CLUG_05112; acetyl-CoA acyltransferase 1: CLUG_04882.
Step 25: Butanoyl-CoA => Crotonoyl-CoA. Butanoyl-CoA + FAD <=> FADH2 + Crotonoyl-CoA (R01175, EC 1.3.3.6). Catalysed by acyl-CoA oxidase: CLUG_00156, CLUG_00696, CLUG_00697.
Step 26: Crotonoyl-CoA <=> (S)-3-Hydroxybutanoyl-CoA. Reaction R03026. No gene is listed for this step.
Step 27: (S)-3-Hydroxybutanoyl-CoA <=> Acetoacetyl-CoA. Reaction R01975. No gene is listed for this step.
Step 28: Acetoacetyl-CoA <=> Acetyl-CoA. 2 Acetyl-CoA <=> CoA + Acetoacetyl-CoA (R00238, EC 2.3.1.16, 2.3.1.9). Catalysed by acetyl-CoA C-acetyltransferase: CLUG_05112; acetyl-CoA acyltransferase 1: CLUG_04882.

Further reactions
* Hexadecanoic acid <=> Palmitoyl-CoA. ATP + Hexadecanoic acid + CoA <=> AMP + Palmitoyl-CoA + Diphosphate (R01280, EC 6.2.1.3). Catalysed by long-chain-fatty-acid---CoA ligase: CLUG_00982, CLUG_05788.
* cis,cis-3,6-Dodecadienoyl-CoA <=> trans,cis-Lauro-2,6-dienoyl-CoA (R04756, EC 5.3.3.8). Catalysed by Delta3-Delta2-enoyl-CoA isomerase: CLUG_01012.
* Primary alcohol <=> Aldehyde. Primary alcohol + NAD+ <=> Aldehyde + NADH + H+ (R00623, EC 1.1.1.1). Catalysed by S-(hydroxymethyl)glutathione dehydrogenase / alcohol dehydrogenase: CLUG_05794; alcohol dehydrogenase, propanol-preferring: CLUG_00171, CLUG_00223, CLUG_01827, CLUG_05099.
* Aldehyde <=> Fatty acid. Aldehyde + NAD+ + H2O <=> Fatty acid + NADH + H+ (R00631, EC 1.2.1.3). Catalysed by aldehyde dehydrogenase (NAD+): CLUG_02094, CLUG_03192, CLUG_04537.

Compounds on the reference map, across all species
CoA; Acetyl-CoA; Aldehyde; Butanoyl-CoA; Palmitoyl-CoA; Fatty acid; Primary alcohol; Acyl-carrier protein; Hexadecanoic acid; Acetoacetyl-CoA; Reduced rubredoxin; Oxidized rubredoxin; Glutarate; Hexadecanal; Glutaryl-CoA; Long-chain fatty acid; 1-Hexadecanol; Crotonoyl-CoA; (S)-3-Hydroxybutanoyl-CoA; Alkane; Lauroyl-CoA; Octanoyl-CoA; Tetradecanoyl-CoA; L-Palmitoylcarnitine; 2-trans-Dodecenoyl-CoA; omega-Hydroxy fatty acid; (R)-3-Hydroxybutanoyl-CoA; alpha-Hydroxy fatty acid; (S)-3-Hydroxyhexadecanoyl-CoA; 3-Oxopalmitoyl-CoA; (S)-3-Hydroxytetradecanoyl-CoA; 3-Oxotetradecanoyl-CoA; (S)-3-Hydroxydodecanoyl-CoA; 3-Oxododecanoyl-CoA; (S)-Hydroxydecanoyl-CoA; 3-Oxodecanoyl-CoA; (S)-3-Hydroxyoctanoyl-CoA; 3-Oxooctanoyl-CoA; (S)-Hydroxyhexanoyl-CoA; 3-Oxohexanoyl-CoA; Hexanoyl-CoA; trans-Hex-2-enoyl-CoA; trans-Hexadec-2-enoyl-CoA; trans-Tetradec-2-enoyl-CoA; Decanoyl-CoA; trans-Dec-2-enoyl-CoA; trans-Oct-2-enoyl-CoA; trans,cis-Lauro-2,6-dienoyl-CoA; cis,cis-3,6-Dodecadienoyl-CoA; Long-chain acyl-[acyl-carrier protein]

Modules complete in this genome
* beta-Oxidation, acyl-CoA synthesis (M00086)

Related pathways
* Citrate cycle (TCA cycle); Fatty acid biosynthesis; Fatty acid elongation; Glycerolipid metabolism; Glyoxylate and dicarboxylate metabolism; Butanoate metabolism
